Butanoate metabolism in Thauera humireducens
Subsystem of KBase model GCF_001051995.2, a genome-scale metabolic model of Thauera humireducens. It holds 3 reactions and 16 genes.
The model file names no subsystems; reactions are grouped by the subsystem or pathway that their identifiers have in BiGG, VMH, KEGG or MetaCyc, so a group may be only a fragment of its pathway.

reaction | equation | compartment | EC | gene rule | PMID
(R,R)-Butane-2,3-diol:NAD+ oxidoreductase | NAD + BDOH ⇌ NADH + H+ + ACTN | cytosol | 1.1.1.4 | AC731_RS13905 | -
(R)-Malate:NAD+ oxidoreductase (decarboxylating) | NAD + D-Malate → NADH + CO2 + Pyruvate | cytosol | 1.1.1.83 | AC731_RS01670 | -
Acetoacetate:CoA ligase (AMP-forming) | ATP + CoA + Acetoacetate → PPi + AMP + H+ + Acetoacetyl-CoA | cytosol | 6.2.1.16 | (AC731_RS07530 and AC731_RS08570 and AC731_RS17130) or (AC731_RS17130 and AC731_RS15625 and AC731_RS17855 and AC731_RS08175 and AC731_RS11760 and AC731_RS08835 and AC731_RS08235 and AC731_RS17830 and AC731_RS00675 and AC731_RS11130 and AC731_RS08140 and AC731_RS01555 and AC731_RS08570) | -